EMBL GEMs Prevotella bivia DSM 20514: Exchange and demand reactions
Organism: Prevotella bivia DSM 20514
135 reactions.

Boundary reactions, extracellular space, both ways: D-Glucose; H2O; 2',3'-Cyclic AMP; 2',3'-Cyclic CMP; 2',3'-Cyclic GMP; 2',3'-Cyclic UMP; Meso-2,6-Diaminoheptanedioate; H+; 3-Methylbutanoic acid; L-alanine-D-glutamate-meso-2,6-diaminoheptanedioate; 4-Hydroxybenzoate; Chloride; L-alanine-D-glutamate-meso-2,6-diaminoheptanedioate-D-alanine; Acetaldehyde; N-Acetyl-D-glucosamine; Acetate; Phosphate; Adenosine; Inosine; Ammonium; Adenine; L-Malate; D-Alanyl-D-alanine; L-Asparagine; D-Alanine; L-Glutamine; L-Threonine; L-Arginine; Allantoin; Cys-Gly; Maltose; Maltotriose; Starch n=1200 repeat units (300 repeat units amylose, 900 repeat units amylopectin, corresponds to potatoe starch); Amylose (n=300 repeat units, alpha-1,4-glc); N-Acetyl-D-glucosamine(anhydrous)N-Acetylmuramic acid; D Arabinose; Fe3+; L-Aspartate; L-Phenylalanine; Arsenite; Arsenate; Potassium; Methanol; Butyrate (n-C4:0); Benzoate; Calcium; Citrate; Magnesium; Mn2+; Co2+; Zinc; Succinate; Formate; CO2; Cu2+; O2; L-Glutamate; Cytidine; Deoxyadenosine; Deoxyinosine; Decanoate (n-C10:0); Deoxycytidine; Deoxyguanosine; D-Lactate; Dimethyl sulfide; Dimethyl sulfoxide; D-Serine; Deoxyuridine; Phosphoethanolamine KDO(2)-lipid (A); Ethanolamine; Ethanol; H2; Fe2+; Enterochelin; Fe-enterobactin; Fumarate; Sn-Glycero-3-phosphoethanolamine; D-Galactose; Reduced glutathione; D-Glucuronate; Glycerol 3-phosphate; D-Glyceraldehyde; Glycolate; Glycogen (n=1500 repeat units) (glc alpha 1,4/6 glc); Glycerol; Guanosine; Oxidized glutathione; Hydrogen peroxide; Guanine; Hydrogen sulfide; L-Histidine; 4-Hydroxyphenylacetate; Hypoxanthine; L-Isoleucine; KDO(2)-lipid IV(A); Lactose; L-alanine-L-glutamate; Two linked disacharide pentapeptide murein units (uncrosslinked, middle of chain); Two disacharide linked murein units, pentapeptide crosslinked tetrapeptide (A2pm->D-ala) (middle of chain); Two disacharide linked murein units, pentapeptide corsslinked tripeptide (A2pm->A2pm) (middle of chain); Three linked disacharide pentapeptide murein units (uncrosslinked, middle of chain); Three disacharide linked murein units (pentapeptide crosslinked tetrapeptide (A2pm->D-ala) tetrapeptide corsslinked tetrapeptide (A2pm->D-ala)) (middle of chain); L-Methionine; Undecaprenyl-diphospho-N-acetylmuramoyl-(N-acetylglucosamine)-L-ala-D-glu-meso-2,6-diaminopimeloyl-D-ala-D-ala; Undecaprenyl diphosphate; Nitrite; Nitrate; Uridine; Undecaprenyl diphosphate galactose-rhamnose-mannose-abequose-acetyl; Octanoate (n-C8:0); Phthiocerol dimycocerosate A (Mtb); Propionate (n-C3:0); L-Prolinylglycine; Pullulan (n=1200 repeat units, alpha-1,4 and alph-1,6 bounds); Pyruvate; Sulfate; L-Tyrosine; L-Valine; Ribitol; Spermidine; Urea; D-Ribose; Salmochelin-S4-Fe-III; Salmochelin-S4; D-Sorbitol; D-tartrate; Thymidine; Toluene; Trehalose; Undecaprenyl phosphate; Uracil; Xanthine; Xanthosine.
Boundary reactions, cytosol, leaves the system: 4-Hydroxy-benzyl alcohol; (2R,4S)-2-methyl-2,3,3,4-tetrahydroxytetrahydrofuran.